Organism: Escherichia coli O157:H7
Category: Metabolite Pathway / Metabolic
Propagated by homology from SMP0641525

Description:
Phospholipids are membrane components in E. coli. The major phospholipids of E. coli are phosphatidylethanolamine, phosphatidylglycerol, and cardiolipin. All phospholipids contain sn-glycerol-3-phosphate esterified with fatty acids at the sn-1 and sn-2 positions. The reaction starts from a glycerone phosphate (dihydroxyacetone phosphate) produced in glycolysis. The glycerone phosphate is transformed into an sn-glycerol 3-phosphate (glycerol 3 phosphate) by NADPH-driven glycerol-3-phosphate dehydrogenase. sn-Glycerol 3-phosphate is transformed to a 1-acyl-sn-glycerol 3-phosphate (lysophosphatidic acid). This can be achieved by an sn-glycerol-3-phosphate acyltransferase that interacts either with a long-chain acyl-CoA or with an acyl-[acp]. The 1-acyl-sn-glycerol 3-phosphate is transformed into a 1,2-diacyl-sn-glycerol 3-phosphate (phosphatidic acid) through a 1-acylglycerol-3-phosphate O-acyltransferase. This compound is then converted into a CPD-diacylglycerol through a CTP phosphatidate cytididyltransferase. CPD-diacylglycerol can be transformed either into an L-1-phosphatidylserine or an L-1-phosphatidylglycerol-phosphate through a phosphatidylserine synthase or a phosphatidylglycerophosphate synthase, respectively. The L-1-phosphatidylserine transforms into L-1-phosphatidylethanolamine through a phosphatidylserine decarboxylase. On the other hand, L-1-phosphatidylglycerol-phosphate gets transformed into an L-1-phosphatidyl-glycerol through a phosphatidylglycerophosphatase. These 2 products combine to produce a cardiolipin and an ethanolamine. The L-1 phosphatidyl-glycerol can also interact with cardiolipin synthase resulting in a glycerol and a cardiolipin.

References:
PMID 8041620, PMID 9278503, PMID 16738553, PMID 10074094, PMID 6251087, PMID 6997313, PMID 1557036, PMID 2995358

Pathway: Cardiolipin Biosynthesis CL(18:1(11Z)/19:0/18:1(11Z)/19:0) (SMP0676337)